One subsystem of Gut microbiome atlas model msp_0844c, a genome-scale metabolic model of Campylobacter concisus 2 (metagenomic species pangenome msp_0844c): 3 reactions.
The model file names no subsystems; reactions are grouped by the subsystem or pathway that their identifiers have in BiGG, VMH, KEGG or MetaCyc, so a group may be only a fragment of its pathway.

1. 4-Trimethylammoniobutanal:NAD+ 1-oxidoreductase, EC 1.2.1.3, 1.2.1.47
   H2O + NAD + 4-Trimethylammoniobutanal -> NADH + 2 H+ + gamma-butyrobetaine  (cytosol)

2. 5,10-Methylenetetrahydrofolate:glycine hydroxymethyltransferase, EC 2.1.2.1, 4.1.2.-
   Glycine + 4-Trimethylammoniobutanal <-> 3-Hydroxy-N6,N6,N6-trimethyl-L-lysine  (cytosol)

3. D-Lysine:2-oxocarboxylate aminotransferase, EC 2.6.1.21
   D-Lysine + 2-Oxo acid <-> H+ + 2-Oxo-6-aminocaproate + D-Amino acid  (cytosol)

Subsystem: Lysine degradation